One subsystem of AGORA2 Lactobacillus paracasei subsp paracasei Lpp17, a genome-scale metabolic model of Lactobacillus paracasei subsp paracasei Lpp17, version 2.01: 9 reactions and 15 genes.
Reactions are grouped by the subsystem they have in other AGORA2 strains.

reaction | equation | compartment | EC | gene rule | PMID
2,2-iminodipropanoate:NAD+ oxidoreductase (L-alanine-forming) | Alanopine + H2O + NAD+ <-> L-alanine + H+ + NADH + Pyruvate | cytoplasm | - | WP_003563579.1 | -
2,3-diaminopropanoate ammonia-lyase | 2,3-diaminopropionate + H2O <-> 2 Ammonium + Pyruvate | cytoplasm | - | WP_003571174.1 | -
N-(D-1-carboxyethyl)-beta-alanine:NAD+ oxidoreductase(beta-alanine-forming) | beta-Alanopine + H2O + NAD+ <-> beta-alanine + H+ + NADH + Pyruvate | cytoplasm | - | WP_003575033.1 or LPP17_RS06445 | -
beta-Alanyl-N(pai)-methyl-L-histidine hydrolase | Anserine + H2O <-> 3-Methylhistidine + beta-alanine | cytoplasm | - | LPP17_RS07980 | -
N-Acetyl-beta-alanine amidohydrolase | H2O + N-Acetyl-beta-alanine <-> Acetate + beta-alanine | cytoplasm | - | LPP17_RS11405 or LPP17_RS03950 or WP_003566101.1 or WP_013245376.1 | -
Aminobutyraldehyde Dehydrogenase | 4-Aminobutanal + H2O + NAD+ -> 4-Aminobutanoate + 2 H+ + NADH | cytoplasm | 1.2.1.-, 1.2.1.19, 1.2.1.3 | WP_003571433.1 or WP_003562670.1 or LPP17_RS08645 or LPP17_RS07430 | -
4-Aminobutyraldehyde:nad[c]+ oxidoreductase | 4-Aminobutanal + H2O + NADP+ <-> 4-Aminobutanoate + 2 H+ + NADPH | cytoplasm | 1.2.1.3 | WP_003571433.1 | -
beta-Alanyl-CoA cmmonia-lyase | beta-Alanyl-CoA <-> H+ + Ammonium + acryloyl-CoA(4-) | cytoplasm | - | WP_003568204.1 or LPP17_RS04095 | -
Beta-Aminopropion Aldehyde:NAD+ Oxidoreductase | beta-Aminopropion aldehyde + H2O + NAD+ -> beta-alanine + 2 H+ + NADH | cytoplasm | - | WP_003571433.1 or LPP17_RS07430 | -

Subsystem: Beta-alanine metabolism